# Triacylglycerol Degradation TG(16:0/22:0/20:1(11Z)) (SMP0012596, PW013459)

Organism: Arabidopsis thaliana
Category: Metabolic

## Description
In higher plants, the primary seed storage reserve is triacylglycerol rather than carbohydrates. Thus, triacylglycerol degradation is an important pathway from which plants obtain energy for growth. First, triacylglycerol lipase, an enzyme localized to the oil body (storage vacuole) membrane, catalyzes the conversion of a triglyceride into a 1,2-diglyceride. Second, the predicted enzyme diglyceride lipase (coloured orange in the image) is theorized to catalyze the conversion of a 1,2-diglyceride iinto a 2-acylglycerol. Third, a 2-acylglycerol is spontaneously converted into a 1-monoglyceride. Fourth, acylhydrolase catalyzes the conversion of a 1-monoglyceride into glycerol. Fifth, glycerol kinase catalyzes the conversion of glycerol into glycerol 3-phosphate. Sixth, glycerol-3-phosphate dehydrogenase (coloured dark green in the image), localized to the mitochondrial inner membrane, catalyzes the conversion of glycerol 3-phosphate into glycerone phosphate.

## Reactions
1. Water + TG(16:0/22:0/20:1(11Z)) => Hydrogen Ion + DG(16:0/22:0/0:0) + 11Z-Eicosenoic acid; catalysed by triacylglycerol lipase (SDP1); EC 3.1.1.3
2. Water + DG(16:0/22:0/0:0) => MG(0:0/22:0/0:0) + Palmitic acid + Hydrogen Ion; catalysed by diglyceride lipase (?); EC 3.1.1.34/3.1.1.79
3. MG(0:0/22:0/0:0) => MG(22:0/0:0/0:0); spontaneous
4. Water + MG(22:0/0:0/0:0) => Glycerol + Hydrogen Ion + Behenic acid; catalysed by acylhydrolase (DSEL); EC 3.1.1.23
5. Glycerol + Adenosine triphosphate <=> Adenosine diphosphate + Hydrogen Ion + Glycerol 3-phosphate; catalysed by glycerol kinase (NHO1); EC 2.7.1.30
6. Transport: Glycerol 3-phosphate [Cytosol] => Glycerol 3-phosphate [Mitochondrial Inner Membrane]; transporter: glycerol 3-phosphate transporter (?)
7. Glycerol 3-phosphate + an electron-transfer quinone => Glycerone phosphate + electron-transfer quinol; catalysed by glycerol-3-phosphate dehydrogenase (SDP6); EC 1.1.5.3

## Linked pathways
diacylglycerol and triacylglycerol biosynthesis via TG(16:0/22:0/20:1(11Z))

## Proteins
glycerol kinase (NHO1, Q9M8L4); acylhydrolase (DSEL, O49523); glycerol 3-phosphate transporter (?, Z0Z000); glycerol-3-phosphate dehydrogenase (SDP6, Q9SS48); diglyceride lipase (?, Z0Z000); triacylglycerol lipase (SDP1, Q9LZA6)

## Metabolites
11Z-Eicosenoic acid; Adenosine diphosphate; Adenosine triphosphate; Behenic acid; DG(16:0/22:0/0:0); Glycerol; Glycerol 3-phosphate; Glycerone phosphate; Hydrogen Ion; MG(0:0/22:0/0:0); MG(22:0/0:0/0:0); Palmitic acid; TG(16:0/22:0/20:1(11Z)); Water; an electron-transfer quinone; electron-transfer quinol

## References
PMID 22303259, PMID 21477884, PMID 14756771, PMID 12586344